One subsystem of C3R15 (sirno/niche_expansion_data), a genome-scale metabolic model of an organism or community that the file does not name: 123 reactions and 93 genes.
The model file names no subsystems; reactions are grouped by the subsystem or pathway that their identifiers have in BiGG, VMH, KEGG or MetaCyc, so a group may be only a fragment of its pathway.

1. 4-amino-4-deoxychorismate synthase, EC 2.6.1.85
   Chorismate + L-Glutamine -> 4-amino-4-deoxychorismate + L-Glutamate  (cytosol)
   Genes: SEED_fig_6666666_289271_peg_1741 or SEED_fig_6666666_289271_peg_679

2. 4-aminobenzoate synthase, EC 4.1.3.38
   4-amino-4-deoxychorismate -> 4-Aminobenzoate + H+ + Pyruvate  (cytosol)
   Genes: SEED_fig_6666666_289271_peg_1869

3. Dihydropteroate synthase, EC 2.5.1.15
   4-Aminobenzoate + 6-hydroxymethyl-dihydropterin pyrophosphate -> Dihydropteroate + Diphosphate  (cytosol)
   Genes: SEED_fig_6666666_289271_peg_471

4. Dihydrofolate synthase, EC 6.3.2.17
   ATP + Dihydropteroate + L-Glutamate -> ADP + 7,8-Dihydrofolate + H+ + Phosphate  (cytosol)
   Genes: SEED_fig_6666666_289271_peg_1361

5. Dihydrofolate reductase, EC 1.5.1.3
   7,8-Dihydrofolate + H+ + NADPH <-> NADP+ + 5,6,7,8-Tetrahydrofolate  (cytosol)
   Genes: SEED_fig_6666666_289271_peg_991

6. 1-deoxy-D-xylulose 5-phosphate synthase, EC 2.2.1.7
   Glyceraldehyde 3-phosphate + H+ + Pyruvate -> CO2 + 1-deoxy-D-xylulose 5-phosphate  (cytosol)
   Genes: SEED_fig_6666666_289271_peg_3129

7. 1-deoxy-D-xylulose reductoisomerase, EC 1.1.1.267
   1-deoxy-D-xylulose 5-phosphate + H+ + NADPH -> 2-C-methyl-D-erythritol 4-phosphate + NADP+  (cytosol)

8. 2-C-methyl-D-erythritol 4-phosphate cytidylyltransferase, EC 2.7.7.60
   2-C-methyl-D-erythritol 4-phosphate + CTP + H+ -> 4-(cytidine 5'-diphospho)-2-C-methyl-D-erythritol + Diphosphate  (cytosol)

9. 4-(cytidine 5'-diphospho)-2-C-methyl-D-erythritol kinase, EC 2.7.1.148
   4-(cytidine 5'-diphospho)-2-C-methyl-D-erythritol + ATP -> 2-phospho-4-(cytidine 5'-diphospho)-2-C-methyl-D-erythritol + ADP + H+  (cytosol)

10. 2-C-methyl-D-erythritol 2,4-cyclodiphosphate synthase, EC 4.6.1.12
   2-phospho-4-(cytidine 5'-diphospho)-2-C-methyl-D-erythritol -> 2-C-methyl-D-erythritol 2,4-cyclodiphosphate + CMP  (cytosol)

11. Pyridoxine 5'-phosphate synthase
   1-deoxy-D-xylulose 5-phosphate + NAD+ + O-Phospho-4-hydroxy-L-threonine -> CO2 + H+ + 2 H2O + NADH + Pyridoxine 5'-phosphate + Phosphate  (cytosol)
   Genes: SEED_fig_6666666_289271_peg_2790 or (SEED_fig_6666666_289271_peg_1027 and SEED_fig_6666666_289271_peg_2790)

12. Pyridoxine 5'-phosphate oxidase, EC 1.4.3.5
   O2 + Pyridoxine 5'-phosphate -> Hydrogen peroxide + Pyridoxal 5'-phosphate  (cytosol)
   Genes: SEED_fig_6666666_289271_peg_1513 or SEED_fig_6666666_289271_peg_2631

13. D-alanine transaminase
   D-Alanine + Pyridoxal 5'-phosphate -> Pyridoxamine 5'-phosphate + Pyruvate  (cytosol)
   Genes: SEED_fig_6666666_289271_peg_2404

14. Hypothetical enyme, EC 3.1.3.74
   H2O + Pyridoxamine 5'-phosphate -> Phosphate + Pyridoxamine  (cytosol)

15. Pyridoxamine 5'-phosphate oxidase, EC 1.4.3.5
   H2O + O2 + Pyridoxamine 5'-phosphate -> Hydrogen peroxide + Ammonium + Pyridoxal 5'-phosphate  (cytosol)
   Genes: SEED_fig_6666666_289271_peg_1513 or SEED_fig_6666666_289271_peg_2631

16. Alanine transaminase
   L-Alanine + Pyridoxal 5'-phosphate -> Pyridoxamine 5'-phosphate + Pyruvate  (cytosol)
   Genes: SEED_fig_6666666_289271_peg_2404

17. Thiazole phosphate synthesis
   ATP + L-Cysteine + 1-deoxy-D-xylulose 5-phosphate + L-Tyrosine -> 4-Methyl-5-(2-phosphoethyl)-thiazole + L-Alanine + AMP + CO2 + H+ + H2O + Diphosphate + 4-Hydroxy-benzyl alcohol  (cytosol)
   Genes: SEED_fig_6666666_289271_peg_1549 or SEED_fig_6666666_289271_peg_711

18. Thiamine-phosphate diphosphorylase, EC 2.5.1.3
   2-Methyl-4-amino-5-hydroxymethylpyrimidine diphosphate + 4-Methyl-5-(2-phosphoethyl)-thiazole + H+ -> Diphosphate + Thiamin monophosphate  (cytosol)
   Genes: SEED_fig_6666666_289271_peg_2114

19. Thiamine-phosphate kinase, EC 2.7.4.16
   ATP + Thiamin monophosphate -> ADP + Thiamine diphosphate  (cytosol)
   Genes: SEED_fig_6666666_289271_peg_1936

20. 2-oxoglutarate decarboxylase, EC 4.1.1.71
   2-Oxoglutarate + H+ + Thiamine diphosphate -> CO2 + Succinate semialdehyde-thiamin diphosphate anion  (cytosol)

21. 2-succinyl-6-hydroxy-2,4-cyclohexadiene 1-carboxylate synthase
   Isochorismate + Succinate semialdehyde-thiamin diphosphate anion -> 2-Succinyl-6-hydroxy-2,4-cyclohexadiene-1-carboxylate + Pyruvate + Thiamine diphosphate  (cytosol)
   Genes: SEED_fig_6666666_289271_peg_1715

22. O-succinylbenzoate-CoA synthase, EC 4.2.1.113
   2-Succinyl-6-hydroxy-2,4-cyclohexadiene-1-carboxylate -> H2O + O-Succinylbenzoate  (cytosol)
   Genes: SEED_fig_6666666_289271_peg_2356

23. O-succinylbenzoate-CoA ligase, EC 6.2.1.26
   ATP + CoA + O-Succinylbenzoate -> AMP + Diphosphate + O-Succinylbenzoyl-CoA  (cytosol)
   Genes: SEED_fig_6666666_289271_peg_2354

24. Naphthoate synthase, EC 4.1.3.36
   O-Succinylbenzoyl-CoA -> CoA + 1,4-Dihydroxy-2-naphthoate  (cytosol)
   Genes: SEED_fig_6666666_289271_peg_1710

25. 1,4-dihydroxy-2-naphthoate octaprenyltransferase
   1,4-Dihydroxy-2-naphthoate + All-trans-Octaprenyl diphosphate -> 2-Demethylmenaquinone 8 + CO2 + H+ + Diphosphate  (cytosol)
   Genes: SEED_fig_6666666_289271_peg_1709

26. S-adenosylmethione:2-demethylmenaquinone methyltransferase
   2-Demethylmenaquinone 8 + S-Adenosyl-L-methionine -> S-Adenosyl-L-homocysteine + H+ + Menaquinone 8  (cytosol)
   Genes: SEED_fig_6666666_289271_peg_308

27. 1,4-dihydroxy-2-naphthoate octaprenyltransferase, EC 2.5.1.74
   1,4-Dihydroxy-2-naphthoate + H+ + All-trans-Octaprenyl diphosphate -> 2-Demethylmenaquinol 8 + CO2 + Diphosphate  (cytosol)
   Genes: SEED_fig_6666666_289271_peg_1709

28. S-adenosylmethione:2-demthylmenaquinole methyltransferase (menaquinone 8), EC 2.1.1.163
   2-Demethylmenaquinol 8 + S-Adenosyl-L-methionine -> S-Adenosyl-L-homocysteine + H+ + Menaquinol 8  (cytosol)
   Genes: SEED_fig_6666666_289271_peg_171 or SEED_fig_6666666_289271_peg_278 or SEED_fig_6666666_289271_peg_308

29. Thiazole phosphate synthesis
   ATP + Dehydroglycine + 1-deoxy-D-xylulose 5-phosphate + H+ + IscS with bound sulfur + NADPH -> 4-Methyl-5-(2-phosphoethyl)-thiazole + AMP + CO2 + 2 H2O + IscS sulfur acceptor protein + NADP+ + Diphosphate  (cytosol)
   Genes: SEED_fig_6666666_289271_peg_1549

30. ISC Cysteine desulfuration
   L-Cysteine + IscS sulfur acceptor protein -> L-Alanine + IscS with bound sulfur  (cytosol)
   Genes: SEED_fig_6666666_289271_peg_1549

31. ISC [2Fe-2S] regeneration
   [2Fe-1S] desulfurated iron-sulfur cluster + IscS with bound sulfur + IscU scaffold protein -> 4 H+ + IscS sulfur acceptor protein + IscU with bound [2Fe-2S] cluster  (cytosol)
   Genes: SEED_fig_6666666_289271_peg_1549

32. ISC [2Fe-2S] Synthesis II
   FADH2 + 2 Fe2+ + 2 IscS with bound sulfur + IscU with bound [2Fe-2S] cluster -> FAD + 6 H+ + 2 IscS sulfur acceptor protein + IscU with two bound [2Fe-2S] clusters  (cytosol)
   Genes: SEED_fig_6666666_289271_peg_1549

33. ISC [4Fe-4S] Reduction
   FADH2 + 2 H+ + IscU with two bound [2Fe-2S] clusters -> FAD + IscU with bound [4Fe-4S] cluster  (cytosol)
   Genes: SEED_fig_6666666_289271_peg_1549

34. ISC [4Fe-4S] Transfer
   4 H+ + IscU with bound [4Fe-4S] cluster -> [4Fe-4S] iron-sulfur cluster + IscU scaffold protein  (cytosol)
   Genes: SEED_fig_6666666_289271_peg_1549 or SEED_fig_6666666_289271_peg_1937

35. Lipoate synthase
   [4Fe-4S] iron-sulfur cluster + 2 S-Adenosyl-L-methionine + H+ + NAD+ + Octanoate (protein bound) -> [2Fe-2S] iron-sulfur cluster + 2 5'-Deoxyadenosine + 2 Fe2+ + Lipoate (protein bound) + 2 L-Methionine + NADH  (cytosol)
   Genes: SEED_fig_6666666_289271_peg_338

36. Biotin synthase
   [2Fe-2S] iron-sulfur cluster + S-Adenosyl-L-methionine + Dethiobiotin -> [2Fe-1S] desulfurated iron-sulfur cluster + Biotin + 5'-Deoxyadenosine + H+ + L-Methionine  (cytosol)

37. SUF [2Fe-2S] regeneration
   [2Fe-1S] desulfurated iron-sulfur cluster + ATP + H2O + SufBCD scaffold complex + SufSE with bound sulfur -> ADP + 5 H+ + Phosphate + SufBCD with bound [2Fe-2S] cluster + SufSE sulfur acceptor complex  (cytosol)
   Genes: (SEED_fig_6666666_289271_peg_1940 and SEED_fig_6666666_289271_peg_1941 and SEED_fig_6666666_289271_peg_1948) or (SEED_fig_6666666_289271_peg_1938 and SEED_fig_6666666_289271_peg_1940 and SEED_fig_6666666_289271_peg_1941 and SEED_fig_6666666_289271_peg_1948) or (SEED_fig_6666666_289271_peg_1940 and SEED_fig_6666666_289271_peg_1941 and SEED_fig_6666666_289271_peg_1946 and SEED_fig_6666666_289271_peg_1948) or (SEED_fig_6666666_289271_peg_1938 and SEED_fig_6666666_289271_peg_1940 and SEED_fig_6666666_289271_peg_1941 and SEED_fig_6666666_289271_peg_1946 and SEED_fig_6666666_289271_peg_1948)

38. SUF [2Fe-2S] Synthesis II
   ATP + FADH2 + 2 Fe2+ + H2O + SufBCD with bound [2Fe-2S] cluster + 2 SufSE with bound sulfur -> ADP + FAD + 7 H+ + Phosphate + SufBCD with two bound [2Fe-2S] clusters + 2 SufSE sulfur acceptor complex  (cytosol)
   Genes: (SEED_fig_6666666_289271_peg_1940 and SEED_fig_6666666_289271_peg_1941 and SEED_fig_6666666_289271_peg_1948) or (SEED_fig_6666666_289271_peg_1938 and SEED_fig_6666666_289271_peg_1940 and SEED_fig_6666666_289271_peg_1941 and SEED_fig_6666666_289271_peg_1948) or (SEED_fig_6666666_289271_peg_1940 and SEED_fig_6666666_289271_peg_1941 and SEED_fig_6666666_289271_peg_1946 and SEED_fig_6666666_289271_peg_1948) or (SEED_fig_6666666_289271_peg_1938 and SEED_fig_6666666_289271_peg_1940 and SEED_fig_6666666_289271_peg_1941 and SEED_fig_6666666_289271_peg_1946 and SEED_fig_6666666_289271_peg_1948)

39. SUF [4Fe-4S] Reduction
   FADH2 + 2 H+ + SufBCD with two bound [2Fe-2S] clusters -> FAD + SufBCD with bound [4Fe-4S] cluster  (cytosol)
   Genes: (SEED_fig_6666666_289271_peg_1940 and SEED_fig_6666666_289271_peg_1941) or (SEED_fig_6666666_289271_peg_1938 and SEED_fig_6666666_289271_peg_1940 and SEED_fig_6666666_289271_peg_1941)

40. SUF [4Fe-4S] Transfer
   4 H+ + SufBCD with bound [4Fe-4S] cluster -> [4Fe-4S] iron-sulfur cluster + SufBCD scaffold complex  (cytosol)
   Genes: SEED_fig_6666666_289271_peg_1938 and SEED_fig_6666666_289271_peg_1940 and SEED_fig_6666666_289271_peg_1941

41. SUF Cysteine desulfuration
   L-Cysteine + SufSE sulfur acceptor complex -> L-Alanine + SufSE with bound sulfur  (cytosol)
   Genes: SEED_fig_6666666_289271_peg_1948 or (SEED_fig_6666666_289271_peg_1946 and SEED_fig_6666666_289271_peg_1948)

42. SUF [2Fe-2S] Transfer
   4 H+ + SufBCD with bound [2Fe-2S] cluster -> [2Fe-2S] iron-sulfur cluster + SufBCD scaffold complex  (cytosol)
   Genes: SEED_fig_6666666_289271_peg_1938 and SEED_fig_6666666_289271_peg_1940 and SEED_fig_6666666_289271_peg_1941

43. Biotin synthase, EC 2.8.1.6
   Dethiobiotin + 2 Sulfur <-> Biotin + Hydrogen sulfide  (cytosol)

44. 5'-deoxyadenosine nuclosidase
   5'-Deoxyadenosine + H2O -> 5'-deoxyribose + Adenine  (cytosol)

45. Ferrochelatase, EC 4.99.1.1
   Fe2+ + Protoporphyrin -> 2 H+ + Protoheme  (cytosol)
   Genes: SEED_fig_6666666_289271_peg_2946

46. Sirohydrochlorin ferrochelatase, EC 4.99.1.4
   Fe2+ + Sirohydrochlorin -> 3 H+ + Siroheme  (cytosol)
   Genes: SEED_fig_6666666_289271_peg_927 or SEED_fig_6666666_289271_peg_928

47. ISC [2Fe-2S] Transfer
   4 H+ + IscU with bound [2Fe-2S] cluster -> [2Fe-2S] iron-sulfur cluster + IscU scaffold protein  (cytosol)
   Genes: SEED_fig_6666666_289271_peg_1549 or SEED_fig_6666666_289271_peg_1937

48. Glutamyl-tRNA synthetase, EC 6.1.1.24
   ATP + L-Glutamate + TRNA (Glu) -> AMP + L-Glutamyl-tRNA(Glu) + Diphosphate  (cytosol)
   Genes: SEED_fig_6666666_289271_peg_2834

49. Glutamyl-tRNA reductase, EC 1.2.1.70
   L-Glutamyl-tRNA(Glu) + H+ + NADPH -> L-Glutamate 1-semialdehyde + NADP+ + TRNA (Glu)  (cytosol)
   Genes: SEED_fig_6666666_289271_peg_2944

50. Glutamate-1-semialdehyde aminotransferase, EC 5.4.3.8
   L-Glutamate 1-semialdehyde <-> 5-Amino-4-oxopentanoate  (cytosol)
   Genes: SEED_fig_6666666_289271_peg_697

51. Porphobilinogen synthase, EC 4.2.1.24
   2 5-Amino-4-oxopentanoate -> H+ + 2 H2O + Porphobilinogen  (cytosol)
   Genes: SEED_fig_6666666_289271_peg_2937

52. Hydroxymethylbilane synthase, EC 4.3.1.8
   H2O + 4 Porphobilinogen -> Hydroxymethylbilane + 4 Ammonium  (cytosol)
   Genes: SEED_fig_6666666_289271_peg_2943

53. Uroporphyrinogen-III synthase, EC 4.2.1.75
   Hydroxymethylbilane -> H2O + Uroporphyrinogen III  (cytosol)
   Genes: SEED_fig_6666666_289271_peg_928

54. Uroporphyrinogen methyltransferase, EC 2.1.1.107
   2 S-Adenosyl-L-methionine + Uroporphyrinogen III -> 2 S-Adenosyl-L-homocysteine + Dihydrosirohydrochlorin + H+  (cytosol)
   Genes: SEED_fig_6666666_289271_peg_927 or SEED_fig_6666666_289271_peg_928

55. Sirohydrochlorin dehydrogenase (NAD), EC 1.3.1.76
   Dihydrosirohydrochlorin + NAD+ -> H+ + NADH + Sirohydrochlorin  (cytosol)
   Genes: SEED_fig_6666666_289271_peg_927 or SEED_fig_6666666_289271_peg_928

56. Uroporphyrinogen decarboxylase (uroporphyrinogen III), EC 4.1.1.37
   4 H+ + Uroporphyrinogen III -> 4 CO2 + Coproporphyrinogen III  (cytosol)
   Genes: SEED_fig_6666666_289271_peg_2942

57. Coproporphyrinogen oxidase (O2 required), EC 1.3.3.3
   Coproporphyrinogen III + 2 H+ + O2 -> 2 CO2 + 2 H2O + Protoporphyrinogen IX  (cytosol)
   Genes: SEED_fig_6666666_289271_peg_109 or SEED_fig_6666666_289271_peg_2547 or SEED_fig_6666666_289271_peg_2939

58. Protoporphyrinogen oxidase (aerobic), EC 1.3.3.4
   1.5 O2 + Protoporphyrinogen IX -> 3 H2O + Protoporphyrin  (cytosol)
   Genes: SEED_fig_6666666_289271_peg_1855 or SEED_fig_6666666_289271_peg_2948

59. Oxygen Independent coproporphyrinogen-III oxidase, EC 1.3.99.22
   2 S-Adenosyl-L-methionine + Coproporphyrinogen III -> 2 CO2 + 2 5'-Deoxyadenosine + 2 L-Methionine + Protoporphyrinogen IX  (cytosol)
   Genes: SEED_fig_6666666_289271_peg_2547

60. O-Phospho-4-hydroxy-L-threonine:2-oxoglutarate aminotransferase, EC 2.6.1.52
   L-Glutamate + 2-Oxo-3-hydroxy-4-phosphobutanoate <-> 2-Oxoglutarate + O-Phospho-4-hydroxy-L-threonine  (cytosol)

61. 4-Hydroxy-L-threonine synthase, EC 4.2.3.1
   H2O + O-Phospho-4-hydroxy-L-threonine -> 4-Hydroxy-L-threonine + Phosphate  (cytosol)
   Genes: SEED_fig_6666666_289271_peg_2628

62. 4-Hydroxy-L-threonine kinase, EC 2.7.1
   4-Hydroxy-L-threonine + ATP -> ADP + H+ + O-Phospho-4-hydroxy-L-threonine  (cytosol)
   Genes: SEED_fig_6666666_289271_peg_2629

63. 4-amino-2-methyl-5-phosphomethylpyrimidine synthetase
   5-amino-1-(5-phospho-D-ribosyl)imidazole + H2O -> 4-Amino-2-methyl-5-phosphomethylpyrimidine + 2 Formate + 4 H+  (cytosol)

64. Phosphomethylpyrimidine kinase, EC 2.7.4.7
   4-Amino-2-methyl-5-phosphomethylpyrimidine + ATP -> 2-Methyl-4-amino-5-hydroxymethylpyrimidine diphosphate + ADP  (cytosol)

65. Aspartate 1-decarboxylase, EC 4.1.1.15
   L-Aspartate + H+ -> Beta-Alanine + CO2  (cytosol)
   Genes: SEED_fig_6666666_289271_peg_1982 or SEED_fig_6666666_289271_peg_897

66. Pantothenate synthase, EC 6.3.2.1
   Beta-Alanine + ATP + (R)-Pantoate -> AMP + H+ + (R)-Pantothenate + Diphosphate  (cytosol)
   Genes: SEED_fig_6666666_289271_peg_1983

67. Pantothenate kinase, EC 2.7.1.33
   ATP + (R)-Pantothenate -> D-4'-Phosphopantothenate + ADP + H+  (cytosol)
   Genes: SEED_fig_6666666_289271_peg_1171 or SEED_fig_6666666_289271_peg_196

68. Phosphopantothenate-cysteine ligase, EC 6.3.2.5
   D-4'-Phosphopantothenate + CTP + L-Cysteine -> N-((R)-4-Phosphopantothenoyl)-L-cysteine + CMP + H+ + Diphosphate  (cytosol)
   Genes: SEED_fig_6666666_289271_peg_1845

69. Phosphopantothenoylcysteine decarboxylase, EC 4.1.1.36
   N-((R)-4-Phosphopantothenoyl)-L-cysteine + H+ -> CO2 + Pantetheine 4'-phosphate  (cytosol)
   Genes: SEED_fig_6666666_289271_peg_1845

70. Pantetheine-phosphate adenylyltransferase, EC 2.7.7.3
   ATP + H+ + Pantetheine 4'-phosphate -> Dephospho-CoA + Diphosphate  (cytosol)
   Genes: SEED_fig_6666666_289271_peg_1288

71. Dephospho-CoA kinase, EC 2.7.1.24
   ATP + Dephospho-CoA -> ADP + CoA + H+  (cytosol)
   Genes: SEED_fig_6666666_289271_peg_1834

72. L-aspartate oxidase, EC 1.4.3.16
   L-Aspartate + O2 -> H+ + Hydrogen peroxide + Iminoaspartate  (cytosol)

73. Quinolinate synthase, EC 2.5.1.72
   Dihydroxyacetone phosphate + Iminoaspartate -> 2 H2O + Phosphate + Quinolinate  (cytosol)

74. Nicotinate-nucleotide diphosphorylase (carboxylating), EC 2.4.2.19
   2 H+ + 5-Phospho-alpha-D-ribose 1-diphosphate + Quinolinate -> CO2 + Nicotinate D-ribonucleotide + Diphosphate  (cytosol)
   Genes: SEED_fig_6666666_289271_peg_2448

75. 3,4-Dihydroxy-2-butanone-4-phosphate synthase, EC 4.1.99.12
   D-Ribulose 5-phosphate -> 3,4-dihydroxy-2-butanone 4-phosphate + Formate + H+  (cytosol)
   Genes: SEED_fig_6666666_289271_peg_1769

76. Riboflavin synthase, EC 2.5.1.78
   4-(1-D-Ribitylamino)-5-aminouracil + 3,4-dihydroxy-2-butanone 4-phosphate -> 6,7-Dimethyl-8-(1-D-ribityl)lumazine + 2 H2O + Phosphate  (cytosol)
   Genes: SEED_fig_6666666_289271_peg_1150 or SEED_fig_6666666_289271_peg_2791 or (SEED_fig_6666666_289271_peg_1150 and SEED_fig_6666666_289271_peg_2791)

77. Riboflavin synthase, EC 2.5.1.9
   2 6,7-Dimethyl-8-(1-D-ribityl)lumazine -> 4-(1-D-Ribitylamino)-5-aminouracil + Riboflavin  (cytosol)
   Genes: SEED_fig_6666666_289271_peg_1150 or (SEED_fig_6666666_289271_peg_1150 and SEED_fig_6666666_289271_peg_2791)

78. Flavin reductase, EC 1.5.1.41
   H+ + NADPH + Riboflavin -> NADP+ + Reduced riboflavin  (cytosol)
   Genes: SEED_fig_6666666_289271_peg_1774

79. Flavin reductase (NAD), EC 1.5.1.41
   H+ + NADH + Riboflavin -> NAD+ + Reduced riboflavin  (cytosol)
   Genes: SEED_fig_6666666_289271_peg_1774

80. Riboflavin kinase, EC 2.7.1.26
   ATP + Riboflavin -> ADP + FMN + H+  (cytosol)
   Genes: SEED_fig_6666666_289271_peg_3102

81. FMN adenylyltransferase, EC 2.7.7.2
   ATP + FMN + H+ -> FAD + Diphosphate  (cytosol)
   Genes: SEED_fig_6666666_289271_peg_3102

82. 2 3 dihydroxybenzoylserine hydrolase
   2,3-dihydroxybenzoylserine + H2O -> 2,3-Dihydroxybenzoate + H+ + L-Serine  (cytosol)

83. 2,3-dihydroxybenzoate adenylate synthase, EC 2.7.7.58
   2,3-Dihydroxybenzoate + ATP -> (2,3-Dihydroxybenzoyl)adenylate + Diphosphate  (cytosol)

84. Enterochelin synthase
   3 (2,3-Dihydroxybenzoyl)adenylate + 3 L-seryl-AMP -> 6 AMP + Enterochelin + 6 H+  (cytosol)

85. (L-seryl)adenylate synthase
   ATP + H+ + L-Serine <-> Diphosphate + L-seryl-AMP  (cytosol)

86. 1-hydroxy-2-methyl-2-(E)-butenyl 4-diphosphate reductase (dmpp), EC 1.17.1.2
   H+ + 1-hydroxy-2-methyl-2-(E)-butenyl 4-diphosphate + NADH -> Dimethylallyl diphosphate + H2O + NAD+  (cytosol)
   Genes: SEED_fig_6666666_289271_peg_1519

87. Dimethylallyltranstransferase, EC 2.5.1.1
   Dimethylallyl diphosphate + Isopentenyl diphosphate -> Geranyl diphosphate + Diphosphate  (cytosol)
   Genes: SEED_fig_6666666_289271_peg_3141 or SEED_fig_6666666_289271_peg_902

88. Geranyltranstransferase, EC 2.5.1.10
   Geranyl diphosphate + Isopentenyl diphosphate -> Farnesyl diphosphate + Diphosphate  (cytosol)
   Genes: SEED_fig_6666666_289271_peg_1019 or SEED_fig_6666666_289271_peg_3141 or SEED_fig_6666666_289271_peg_902

89. Octaprenyl pyrophosphate synthase, EC 2.5.1.90
   Farnesyl diphosphate + 5 Isopentenyl diphosphate -> All-trans-Octaprenyl diphosphate + 5 Diphosphate  (cytosol)
   Genes: SEED_fig_6666666_289271_peg_902

90. Undecaprenyl diphosphate synthase, EC 2.5.1, 2.5.1.31, 2.5.1.
   Farnesyl diphosphate + 8 Isopentenyl diphosphate -> 8 Diphosphate + Undecaprenyl diphosphate  (cytosol)
   Genes: SEED_fig_6666666_289271_peg_1031

91. Isopentenyl-diphosphate D-isomerase, EC 5.3.3.2
   Isopentenyl diphosphate <-> Dimethylallyl diphosphate  (cytosol)
   Genes: SEED_fig_6666666_289271_peg_1577 or SEED_fig_6666666_289271_peg_480

92. Erythrose 4-phosphate dehydrogenase, EC 1.2.1.72
   D-Erythrose 4-phosphate + H2O + NAD+ <-> 4-Phospho-D-erythronate + 2 H+ + NADH  (cytosol)
   Genes: SEED_fig_6666666_289271_peg_2296 or SEED_fig_6666666_289271_peg_337

93. Erythronate 4-phosphate (4per) dehydrogenase, EC 1.1.1.290
   4-Phospho-D-erythronate + NAD+ <-> H+ + NADH + 2-Oxo-3-hydroxy-4-phosphobutanoate  (cytosol)
   Genes: SEED_fig_6666666_289271_peg_3094

94. GDP diphosphokinase, EC 2.7.6.5
   ATP + GDP -> AMP + H+ + Guanosine 3',5'-bis(diphosphate)  (cytosol)
   Genes: SEED_fig_6666666_289271_peg_1131

95. Guanosine-3',5'-bis(diphosphate) 3'-diphosphatase, EC 3.1.7.2
   H2O + Guanosine 3',5'-bis(diphosphate) -> GDP + Diphosphate  (cytosol)
   Genes: SEED_fig_6666666_289271_peg_1120

96. Glutathione oxidoreductase, EC 1.8.1.7
   Oxidized glutathione + H+ + NADPH <-> 2 Reduced glutathione + NADP+  (cytosol)

97. Glutathione hydralase (periplasmic), EC 3.4.19, 3.4.19.13
   Reduced glutathione + H2O -> Cys-Gly + L-Glutamate  (periplasm)
   Genes: SEED_fig_6666666_289271_peg_1693

98. GTP cyclohydrolase I, EC 3.5.4.16
   GTP + H2O -> 2-Amino-4-hydroxy-6-(erythro-1,2,3-trihydroxypropyl)dihydropteridine triphosphate + Formate + H+  (cytosol)
   Genes: SEED_fig_6666666_289271_peg_2101 or SEED_fig_6666666_289271_peg_2265

99. Dihydroneopterin triphosphate pyrophosphatase, EC 3.6.1.67
   2-Amino-4-hydroxy-6-(erythro-1,2,3-trihydroxypropyl)dihydropteridine triphosphate + H2O -> Dihydroneopterin monophosphate + H+ + Diphosphate  (cytosol)
   Genes: SEED_fig_6666666_289271_peg_1345 or SEED_fig_6666666_289271_peg_2532 or SEED_fig_6666666_289271_peg_3178

100. Dihydroneopterin monophosphate dephosphorylase, EC 3.6.1.-
   Dihydroneopterin monophosphate + H2O -> Dihydroneopterin + Phosphate  (cytosol)
   Genes: SEED_fig_6666666_289271_peg_1345 or SEED_fig_6666666_289271_peg_2532

101. Dihydroneopterin aldolase reversible, EC 4.1.2.25
   Dihydroneopterin <-> 6-hydroxymethyl dihydropterin + Glycolaldehyde  (cytosol)
   Genes: SEED_fig_6666666_289271_peg_747

102. 6-hydroxymethyl-dihydropterin pyrophosphokinase, EC 2.7.6.3
   6-hydroxymethyl dihydropterin + ATP -> 6-hydroxymethyl-dihydropterin pyrophosphate + AMP + H+  (cytosol)

103. GTP cyclohydrolase II (25drapp), EC 3.5.4.25
   GTP + 3 H2O -> 2,5-Diamino-6-(ribosylamino)-4-(3H)-pyrimidinone 5'-phosphate + Formate + 2 H+ + Diphosphate  (cytosol)
   Genes: SEED_fig_6666666_289271_peg_1769

104. Diaminohydroxyphosphoribosylaminopryrimidine deaminase (25drapp), EC 3.5.4.26
   2,5-Diamino-6-(ribosylamino)-4-(3H)-pyrimidinone 5'-phosphate + H+ + H2O -> 5-Amino-6-(5'-phosphoribosylamino)uracil + Ammonium  (cytosol)

105. 5-amino-6-(5-phosphoribosylamino)uracil reductase, EC 1.1.1.193
   5-Amino-6-(5'-phosphoribosylamino)uracil + H+ + NADPH -> 5-Amino-6-(5'-phosphoribitylamino)uracil + NADP+  (cytosol)
   Genes: SEED_fig_6666666_289271_peg_1858 or SEED_fig_6666666_289271_peg_2791

106. Pyrimidine phosphatase, EC 3.1.3.-
   5-Amino-6-(5'-phosphoribitylamino)uracil + H2O -> 4-(1-D-Ribitylamino)-5-aminouracil + Phosphate  (cytosol)
   Genes: SEED_fig_6666666_289271_peg_2791

107. GTP diphosphokinase, EC 2.7.6.5
   ATP + GTP -> AMP + Guanosine 3'-diphosphate 5'-triphosphate + H+  (cytosol)
   Genes: SEED_fig_6666666_289271_peg_1131

108. Guanosine 3'-diphosphate 5'-triphosphate 3'-diphosphatase, EC 3.1.7.2
   Guanosine 3'-diphosphate 5'-triphosphate + H2O -> GTP + Diphosphate  (cytosol)
   Genes: SEED_fig_6666666_289271_peg_1120

109. Isochorismate synthase, EC 5.4.4.2
   Chorismate <-> Isochorismate  (cytosol)
   Genes: SEED_fig_6666666_289271_peg_1716

110. 1-hydroxy-2-methyl-2-(E)-butenyl 4-diphosphate reductase (ipdp), EC 1.17.1.2
   H+ + 1-hydroxy-2-methyl-2-(E)-butenyl 4-diphosphate + NADH -> H2O + Isopentenyl diphosphate + NAD+  (cytosol)
   Genes: SEED_fig_6666666_289271_peg_1519

111. Lipoyl(octanoyl) transferase
   H+ + Octanoyl-ACP (n-C8:0ACP) -> Acyl carrier protein + Octanoate (protein bound)  (cytosol)
   Genes: SEED_fig_6666666_289271_peg_688

112. 3-methyl-2-oxobutanoate hydroxymethyltransferase, EC 2.1.2.11
   3-Methyl-2-oxobutanoate + H2O + 5,10-Methylenetetrahydrofolate -> 2-Dehydropantoate + 5,6,7,8-Tetrahydrofolate  (cytosol)
   Genes: SEED_fig_6666666_289271_peg_1727

113. 2-dehydropantoate 2-reductase, EC 1.1.1.169
   2-Dehydropantoate + H+ + NADPH -> NADP+ + (R)-Pantoate  (cytosol)
   Genes: SEED_fig_6666666_289271_peg_965

114. NAD diphosphatase, EC 3.6.1.9
   H2O + NAD+ -> AMP + 2 H+ + NMN  (cytosol)
   Genes: SEED_fig_6666666_289271_peg_1854

115. Nicotinamide-nucleotide adenylyltransferase, EC 2.7.7.18
   ATP + H+ + NMN -> NAD+ + Diphosphate  (cytosol)
   Genes: SEED_fig_6666666_289271_peg_2022 or SEED_fig_6666666_289271_peg_28

116. NAD kinase, EC 2.7.1.23
   ATP + NAD+ -> ADP + H+ + NADP+  (cytosol)
   Genes: SEED_fig_6666666_289271_peg_1029

117. NAD synthase (nh3), EC 6.3.1.5
   ATP + Deamino-NAD+ + Ammonium -> AMP + H+ + NAD+ + Diphosphate  (cytosol)
   Genes: SEED_fig_6666666_289271_peg_889

118. Nmn hydrolysis, EC 3.1.3.5
   H2O + NMN -> Phosphate + N Ribosylnicotinamide C11H15N2O5  (extracellular space)
   Genes: SEED_fig_6666666_289271_peg_481

119. Nicotinamidase, EC 3.5.1.19
   H2O + Nicotinamide -> Nicotinate + Ammonium  (cytosol)
   Genes: SEED_fig_6666666_289271_peg_1653

120. Nicotinic acid mononucleotide pyrophosphorylase, EC 6.3.4.21
   ATP + H2O + Nicotinate + 5-Phospho-alpha-D-ribose 1-diphosphate -> ADP + Nicotinate D-ribonucleotide + Phosphate + Diphosphate  (cytosol)
   Genes: SEED_fig_6666666_289271_peg_1652

121. Pyridoxal kinase, EC 2.7.1.35
   ATP + Pyridoxal -> ADP + H+ + Pyridoxal 5'-phosphate  (cytosol)

122. Thiamine kinase, EC 2.7.1.89
   ATP + Thiamin -> ADP + H+ + Thiamin monophosphate  (cytosol)

123. Tyrosine lyase, EC 4.1.99.19
   S-Adenosyl-L-methionine + NADPH + L-Tyrosine -> P-Cresol + 5'-Deoxyadenosine + Dehydroglycine + H+ + L-Methionine + NADP+  (cytosol)

Genes: SEED_fig_6666666_289271_peg_2629, SEED_fig_6666666_289271_peg_2628, SEED_fig_6666666_289271_peg_1869, SEED_fig_6666666_289271_peg_1741, SEED_fig_6666666_289271_peg_679, SEED_fig_6666666_289271_peg_2404, SEED_fig_6666666_289271_peg_171, SEED_fig_6666666_289271_peg_278, SEED_fig_6666666_289271_peg_308, SEED_fig_6666666_289271_peg_1858, SEED_fig_6666666_289271_peg_2791, SEED_fig_6666666_289271_peg_1982, SEED_fig_6666666_289271_peg_897, SEED_fig_6666666_289271_peg_109, SEED_fig_6666666_289271_peg_2547, SEED_fig_6666666_289271_peg_2939, SEED_fig_6666666_289271_peg_1769, SEED_fig_6666666_289271_peg_991, SEED_fig_6666666_289271_peg_1361, SEED_fig_6666666_289271_peg_1709, SEED_fig_6666666_289271_peg_747, SEED_fig_6666666_289271_peg_471, SEED_fig_6666666_289271_peg_3141, SEED_fig_6666666_289271_peg_902, SEED_fig_6666666_289271_peg_1519, SEED_fig_6666666_289271_peg_1345, SEED_fig_6666666_289271_peg_2532, SEED_fig_6666666_289271_peg_3178, SEED_fig_6666666_289271_peg_1834, SEED_fig_6666666_289271_peg_965, SEED_fig_6666666_289271_peg_3129, SEED_fig_6666666_289271_peg_2296, SEED_fig_6666666_289271_peg_337, SEED_fig_6666666_289271_peg_2946, SEED_fig_6666666_289271_peg_1774, SEED_fig_6666666_289271_peg_3102, SEED_fig_6666666_289271_peg_697, SEED_fig_6666666_289271_peg_1131, SEED_fig_6666666_289271_peg_1120, SEED_fig_6666666_289271_peg_2944, SEED_fig_6666666_289271_peg_2834, SEED_fig_6666666_289271_peg_1019, SEED_fig_6666666_289271_peg_1693, SEED_fig_6666666_289271_peg_2101, SEED_fig_6666666_289271_peg_2265, SEED_fig_6666666_289271_peg_2943, SEED_fig_6666666_289271_peg_1549, SEED_fig_6666666_289271_peg_1937, SEED_fig_6666666_289271_peg_1716, SEED_fig_6666666_289271_peg_1577, SEED_fig_6666666_289271_peg_480, SEED_fig_6666666_289271_peg_688, SEED_fig_6666666_289271_peg_338, SEED_fig_6666666_289271_peg_1727, SEED_fig_6666666_289271_peg_1854, SEED_fig_6666666_289271_peg_1029, SEED_fig_6666666_289271_peg_889, SEED_fig_6666666_289271_peg_1652, SEED_fig_6666666_289271_peg_2022, SEED_fig_6666666_289271_peg_28, SEED_fig_6666666_289271_peg_481, SEED_fig_6666666_289271_peg_1653, SEED_fig_6666666_289271_peg_2448, SEED_fig_6666666_289271_peg_1710, SEED_fig_6666666_289271_peg_1983, SEED_fig_6666666_289271_peg_1513, SEED_fig_6666666_289271_peg_2631, SEED_fig_6666666_289271_peg_2790, SEED_fig_6666666_289271_peg_1027, SEED_fig_6666666_289271_peg_3094, SEED_fig_6666666_289271_peg_1171, SEED_fig_6666666_289271_peg_196, SEED_fig_6666666_289271_peg_2937, SEED_fig_6666666_289271_peg_1845, SEED_fig_6666666_289271_peg_1855, SEED_fig_6666666_289271_peg_2948, SEED_fig_6666666_289271_peg_1288, SEED_fig_6666666_289271_peg_1150, SEED_fig_6666666_289271_peg_1940, SEED_fig_6666666_289271_peg_1941, SEED_fig_6666666_289271_peg_1948, SEED_fig_6666666_289271_peg_1938, SEED_fig_6666666_289271_peg_1946, SEED_fig_6666666_289271_peg_1715, SEED_fig_6666666_289271_peg_927, SEED_fig_6666666_289271_peg_928, SEED_fig_6666666_289271_peg_2354, SEED_fig_6666666_289271_peg_2356, SEED_fig_6666666_289271_peg_711, SEED_fig_6666666_289271_peg_1936, SEED_fig_6666666_289271_peg_2114, SEED_fig_6666666_289271_peg_1031, SEED_fig_6666666_289271_peg_2942

Subsystem: Cofactor and Prosthetic Group Biosynthesis